Cardiolipin Biosynthesis CL(16:0/18:0/18:0/21:0) (PW239796)

Organism: Homo sapiens
Category: Metabolic

Reactions among these elements
1. Dihydroxyacetone phosphate + NADH => Glycerol 3-phosphate + NAD; catalyst: Glycerol-3-phosphate dehydrogenase [NAD(+)], cytoplasmic (GPD1)
2. LysoPA(16:0/0:0) + Stearoyl-CoA => PA(16:0/18:0) + Coenzyme A; catalyst: 1-Acyl-sn-glycerol-3-phosphate acyltransferase epsilon (AGPAT5)
3. Cytidine triphosphate + PA(16:0/18:0) => Pyrophosphate + CDP-DG(16:0/18:0); catalyst: Phosphatidate cytidylyltransferase 2 (CDS2)
4. CDP-DG(16:0/18:0) + Glycerol 3-phosphate => PGP(16:0/18:0) + Cytidine monophosphate; catalyst: CDP-diacylglycerol--glycerol-3-phosphate 3-phosphatidyltransferase, mitochondrial (PGS1)

Proteins
Glycerol-3-phosphate dehydrogenase [NAD(+)], cytoplasmic (GPD1, P21695); 1-Acyl-sn-glycerol-3-phosphate acyltransferase epsilon (AGPAT5, Q9NUQ2); Phosphatidate cytidylyltransferase 2 (CDS2, O95674); CDP-diacylglycerol--glycerol-3-phosphate 3-phosphatidyltransferase, mitochondrial (PGS1, Q32NB8); Phosphatidylglycerophosphatase and protein-tyrosine phosphatase 1 (PTPMT1, Q8WUK0); Cardiolipin synthase (CRLS1, Q9UJA2); Glycerol-3-phosphate acyltransferase

Genes in the diagram
GPAM

Metabolites
CDP-DG(16:0/18:0); Coenzyme A; Cytidine monophosphate; Cytidine triphosphate; Dihydroxyacetone phosphate; Glycerol 3-phosphate; Hydrogen Ion; LysoPA(16:0/0:0); NAD; NADH; PA(16:0/18:0); PG(16:0/16:0); PGP(16:0/18:0); Phosphate; Pyrophosphate; Stearoyl-CoA; Water

Summary
Cardiolipin (CL) is an important component of the inner mitochondrial membrane where it constitutes about 20% of the total lipid composition. It is essential for the optimal function of numerous enzymes that are involved in mitochondrial energy metabolism (Wikipedia). Cardiolipin biosynthesis occurs mainly in the mitochondria, but there also exists an alternative synthesis route for CDP-diacylglycerol that takes place in the endoplasmic reticulum. This second route may supplement this pathway. All membrane-localized enzymes are coloured dark green in the image. First, dihydroxyacetone phosphate (or glycerone phosphate) from glycolysis is used by the cytosolic enzyme glycerol-3-phosphate dehydrogenase [NAD(+)] to synthesize sn-glycerol 3-phosphate. Second, the mitochondrial outer membrane enzyme glycerol-3-phosphate acyltransferase esterifies an acyl-group to the sn-1 position of sn-glycerol 3-phosphate to form 1-acyl-sn-glycerol 3-phosphate (lysophosphatidic acid or LPA). Third, the enzyme 1-acyl-sn-glycerol-3-phosphate acyltransferase converts LPA into phosphatidic acid (PA or 1,2-diacyl-sn-glycerol 3-phosphate) by esterifying an acyl-group to the sn-2 position of the glycerol backbone. PA is then transferred to the inner mitochondrial membrane to continue cardiolipin synthesis. Fourth, magnesium-dependent phosphatidate cytidylyltransferase catalyzes the conversion of PA into CDP-diacylglycerol. Fifth, CDP-diacylglycerol--glycerol-3-phosphate 3-phosphatidyltransferase synthesizes phosphatidylglycerophosphate (PGP). Sixth, phosphatidylglycerophosphatase and protein-tyrosine phosphatase dephosphorylates PGP to form phosphatidylglycerol (PG). Last, cardiolipin synthase catalyzes the synthesis of cardiolipin by transferring a phosphatidyl group from a second CDP-diacylglycerol to PG. It requires a divalent metal cation cofactor.

References
PMID 16678169, PMID 21173190, PMID 22409430, PMID 18238778, PMID 16460752